Organism: Methyloversatilis universalis FAM5
Category: Metabolic
Propagated by homology from PW002069

Summary:
The salvage of adenine begins with adenine being transporter into the cytosol through a adeP hydrogen symporter. Once in the cytosol adenine is degraded by reacting with a ribose-1-phosphate through an adenosine phosphorylase resulting in the release of a phosphate and adenosine. Adenosine is then deaminated by reacting with water, a hydrogen ion and an adenosine deaminase resulting in the release of an ammonium and a inosine . Inosine then reacts with a phosphate through a inosine phosphorylase resulting in the release of a ribose 1-phosphate and a hypoxanthine. Hypoxanthine reacts with a PRPP through a hypoxanthine phosphoribosyltransferase resulting in the release of a pyrophosphate and a IMP molecule.

Pathway: Adenine and Adenosine Salvage I (PW500812)